SRR9205781.asm1 (Gibbons-Lab/2021_microbiome_course_data): Glycolysis / Gluconeogenesis
Organism: an organism or community that the file does not name
29 reactions and 47 genes.
The model file names no subsystems; reactions are grouped by the subsystem or pathway that their identifiers have in BiGG, VMH, KEGG or MetaCyc, so a group may be only a fragment of its pathway.

1. Alcohol dehydrogenase (ethanol, NADP), EC 1.1.1.1, 1.1.1.184, 1.1.1.2, 1.1.1.21, 1.1.1.71
   Ethanol + Nicotinamide adenine dinucleotide phosphate ⇌ Acetaldehyde + H+ + Nicotinamide adenine dinucleotide phosphate - reduced  (cytosol)
   Genes: k141_59_128 or k141_98_4

2. Enolase, EC 4.2.1.11
   D-Glycerate 2-phosphate ⇌ H2O + Phosphoenolpyruvate  (cytosol)
   Genes: k141_98_187

3. Pyruvate kinase, EC 2.7.1.40
   ADP + H+ + Phosphoenolpyruvate → ATP + Pyruvate  (cytosol)
   Genes: k141_130_60 or k141_86_83

4. L-lactate dehydrogenase, EC 1.1.1.27
   L-Lactate + Nicotinamide adenine dinucleotide ⇌ H+ + Nicotinamide adenine dinucleotide - reduced + Pyruvate  (cytosol)
   Genes: k141_73_43

5. Pyruvate dehydrogenase, EC 1.2.1.51, 1.2.4.1, 1.8.1.4, 2.3.1.12
   Coenzyme A + Nicotinamide adenine dinucleotide + Pyruvate → Acetyl-CoA + CO2 + Nicotinamide adenine dinucleotide - reduced  (cytosol)
   Genes: k141_23_29 or k141_80_72 or (k141_23_29 and k141_80_72) or (k141_23_30 and k141_80_72) or (k141_23_27 and k141_23_29 and k141_23_30) or (k141_23_29 and k141_23_30 and k141_27_31) or (k141_23_29 and k141_23_30 and k141_80_72)

6. Pyruvate-ferredoxin oxidoreductase, EC 1.2.7.1, 1.2.7.11
   Coenzyme A + 2 Oxidized ferredoxin + Pyruvate → Acetyl-CoA + CO2 + 2 Reduced ferredoxin + H+  (cytosol)
   Genes: k141_118_4 or (k141_118_4 and k141_23_46 and k141_23_47 and k141_23_49)

7. Glucose-1-phosphatase, EC 3.1.3.10
   D-Glucose 1-phosphate + H2O → D-Glucose + Phosphate  (cytosol)
   Genes: k141_130_66

8. Aldose 1-epimerase (glucose)
   D-Glucose (glc__bD_c) ⇌ D-Glucose (glc__D_c)  (cytosol)
   Genes: k141_39_29 or k141_66_14

9. GalMr_2
   Alpha D-glucose ⇌ D-Glucose  (cytosol)
   Genes: k141_123_2

10. Hexokinase (D-glucose:ATP), EC 2.7.1.1, 2.7.1.2
   ATP + D-Glucose → ADP + D-Glucose 6-phosphate + H+  (cytosol)
   Genes: k141_105_5 or k141_108_17 or k141_120_3 or k141_60_68 or k141_95_3

11. Glucose-6-phosphate phosphatase, EC 3.1.3.58, 3.1.3.9
   D-Glucose 6-phosphate + H2O → D-Glucose + Phosphate  (cytosol)
   Genes: k141_107_19 or k141_95_3

12. Glucose-6-phosphate isomerase, EC 5.3.1.9
   D-Glucose 6-phosphate ⇌ D-Fructose 6-phosphate  (cytosol)
   Genes: k141_133_12

13. Fructose 6-phosphate aldolase, EC 4.1.2
   D-Fructose 6-phosphate ⇌ Dihydroxyacetone + Glyceraldehyde 3-phosphate  (cytosol)
   Genes: k141_16_3

14. Fructose-bisphosphate aldolase, EC 4.1.2.13
   D-Fructose 1,6-bisphosphate ⇌ Dihydroxyacetone phosphate + Glyceraldehyde 3-phosphate  (cytosol)
   Genes: k141_16_4 or k141_87_26

15. Triose-phosphate isomerase, EC 5.3.1.1
   Dihydroxyacetone phosphate ⇌ Glyceraldehyde 3-phosphate  (cytosol)
   Genes: k141_73_27 or k141_87_46

16. Glyceraldehyde-3-phosphate dehydrogenase, EC 1.2.1.12, 1.2.1.59
   Glyceraldehyde 3-phosphate + Nicotinamide adenine dinucleotide + Phosphate ⇌ 3-Phospho-D-glyceroyl phosphate + H+ + Nicotinamide adenine dinucleotide - reduced  (cytosol)
   Genes: k141_51_13

17. Phosphoglycerate kinase, EC 2.7.2.3
   3-Phospho-D-glycerate + ATP ⇌ 3-Phospho-D-glyceroyl phosphate + ADP  (cytosol)
   Genes: k141_87_46

18. Glucose 6 phosphate isomerase, EC 5.3.1.9
   Beta D glucose 6 phosphate ⇌ D-Fructose 6-phosphate  (cytosol)
   Genes: k141_133_12

19. Phosphofructokinase, EC 2.7.1.11
   ATP + D-Fructose 6-phosphate → ADP + D-Fructose 1,6-bisphosphate + H+  (cytosol)
   Genes: k141_130_62 or k141_23_25 or k141_95_43

20. Fructose-bisphosphatase, EC 3.1.3.11
   D-Fructose 1,6-bisphosphate + H2O → D-Fructose 6-phosphate + Phosphate  (cytosol)
   Genes: k141_130_66 or k141_17_135 or k141_86_42

21. Glucose-6-phosphateisomerase,glycosome
   Alpha-D-glucose 6 phosphate ⇌ D-Fructose 6-phosphate  (cytosol)
   Genes: k141_133_12

22. Glycine-cleavage complex, EC 1.8.1.4
   Dihydrolipolprotein H2S2X + Nicotinamide adenine dinucleotide → H+ + Lipoylprotein S2X + Nicotinamide adenine dinucleotide - reduced  (cytosol)
   Genes: k141_27_31 or k141_80_72 or (k141_126_4 and k141_17_51 and k141_80_72)

23. Glucose-1-phosphate adenylyltransferase, EC 2.7.7.27
   ATP + D-Glucose 1-phosphate + H+ → ADPglucose + Diphosphate  (cytosol)
   Genes: k141_59_177 or k141_95_91

24. Glucokinase/hexokinase (glc-A)
   ATP + Alpha D-glucose → ADP + Alpha-D-glucose 6 phosphate + H+  (cytosol)
   Genes: k141_108_17

25. Phosphoglucomutase, EC 5.4.2.2, 5.4.2.5
   D-Glucose 1-phosphate ⇌ Alpha-D-glucose 6 phosphate  (cytosol)
   Genes: k141_27_37

26. Phosphoenolpyruvate carboxykinase (GTP), EC 4.1.1.32
   GTP + Oxaloacetate → CO2 + GDP + Phosphoenolpyruvate  (cytosol)
   Genes: k141_86_31

27. Phosphoglycerate mutase, EC 5.4.2.1, 5.4.2.11, 5.4.2.12
   D-Glycerate 2-phosphate ⇌ 3-Phospho-D-glycerate  (cytosol)
   Genes: k141_15_3 or k141_16_5 or k141_22_9

28. 1,4-alpha-glucan branching enzyme (glycogen -> bglycogen), EC 2.4.1.18
   Glycogen C6H10O5 → Branching glycogen  (cytosol)
   Genes: k141_19_79

29. Glycogen debranching enzyme (bglycogen -> glycogen), EC 2.4.1.18
   Branching glycogen → Glycogen C6H10O5  (cytosol)